GCF_964084875.1_Leuconostoc_carnosum_A1b-VegA_protein_gapfilled_noO2_appliedMedium (Shinzen31/models_gapfilled): Pantothenate and CoA biosynthesis
Organism: an organism or community that the file does not name
9 reactions and 8 genes.
The model file names no subsystems; reactions are grouped by the subsystem or pathway that their identifiers have in BiGG, VMH, KEGG or MetaCyc, so a group may be only a fragment of its pathway.

- CTP + L-Cysteine + 4-phosphopantothenate → CMP + PPi + 2 H+ + (R)-4'-Phosphopantothenoyl-L-cysteine in the cytosol. (R)-4'-Phosphopantothenate:L-cysteine ligase (EC 6.3.2.5), encoded by WP_150280397.1.
- (R)-4'-Phosphopantothenoyl-L-cysteine + H+ → CO2 + Phosphopantetheine in the cytosol. N-[(R)-4'-Phosphopantothenoyl]-L-cysteine carboxy-lyase (EC 4.1.1.36), encoded by WP_150280397.1.
- ATP + Phosphopantetheine → PPi + Dephospho-CoA in the cytosol. ATP:pantetheine-4'-phosphate adenylyltransferase (EC 2.7.7.3), encoded by WP_014974635.1.
- Dephospho-CoA + ATP → ADP + CoA + H+ in the cytosol. ATP:dephospho-CoA 3'-phosphotransferase (EC 2.7.1.24), encoded by WP_014974786.1.
- apo-ACP + CoA ⇌ Adenosine 3-5-bisphosphate + ACP in the cytosol. CoA:apo-[acyl-carrier-protein] pantetheinephosphotransferase (EC 2.7.8.-, 2.7.8.7), encoded by WP_150280830.1.
- ATP + L-Cysteine + 4-phosphopantothenate → PPi + AMP + 2 H+ + (R)-4'-Phosphopantothenoyl-L-cysteine in the cytosol. (R)-4'-Phosphopantothenate:L-cysteine ligase (EC 6.3.2.5, 6.3.2.51), encoded by WP_150280397.1.
- ALCTT + NADPH + H+ ⇌ 2,3-Dihydroxy-isovalerate + NADP in the cytosol. 2,3-Dihydroxy-3-methylbutanoate:NADP+ oxidoreductase (isomerizing) (EC 1.1.1.86), encoded by WP_014974943.1.
- 2,3-Dihydroxy-isovalerate → H2O + 3-Methyl-2-oxobutanoate in the cytosol. 2,3-Dihydroxy-3-methylbutanoate hydro-lyase (EC 4.2.1.9), encoded by WP_014973781.1.
- Pantoate + NADP ⇌ 2-Dehydropantoate + NADPH + H+ in the cytosol. (R)-Pantoate:NADP+ 2-oxidoreductase (EC 1.1.1.169), encoded by WP_150280846.1 or WP_367370704.1.